# Sulfoquinovose metabolism - Enterobacter sp. AN-K1
KEGG pathway enk00566
Organism: Enterobacter sp. AN-K1 (Prokaryotes > Bacteria > Enterobacteria > Enterobacter)
Projected from a reference pathway through KEGG orthologs, so not all of it need apply to this organism.

## Sulfoquinovose degradation, sulfoglycolytic Embden-Meyerhof pathway, beta-sulfoquinovose => (S)-DHPS (module M01049, complete in this genome)
Step 1: 6-Sulfo-beta-D-quinovose <=> 6-Deoxy-6-sulfo-D-fructose (R10765, EC 5.3.1.31). Catalysed by sulfoquinovose isomerase: yihS (LOC22_10425).
Step 2: 6-Deoxy-6-sulfo-D-fructose => 6-Deoxy-6-sulfo-D-fructose 1-phosphate. ATP + 6-Deoxy-6-sulfo-D-fructose <=> ADP + 6-Deoxy-6-sulfo-D-fructose 1-phosphate (R10970, EC 2.7.1.184). Catalysed by sulfofructose kinase: LOC22_10410.
Step 3: 6-Deoxy-6-sulfo-D-fructose 1-phosphate => (2S)-3-Sulfolactaldehyde. 6-Deoxy-6-sulfo-D-fructose 1-phosphate <=> Glycerone phosphate + (2S)-3-Sulfolactaldehyde (R10760, EC 4.1.2.57). Catalysed by sulfofructosephosphate aldolase: yihT (LOC22_10420).
Step 4: (2S)-3-Sulfolactaldehyde => (2S)-2,3-Dihydroxypropane-1-sulfonate. (2S)-2,3-Dihydroxypropane-1-sulfonate + NAD+ <=> (2S)-3-Sulfolactaldehyde + NADH + H+ (R10719, EC 1.1.1.373). Catalysed by 4-hydroxybutyrate dehydrogenase / sulfolactaldehyde 3-reductase: yihU (LOC22_10415).

## Further reactions
- Links (R)-2,3-Dihydroxypropane-1-sulfonate and (2R)-3-Sulfolactate. (R)-2,3-Dihydroxypropane-1-sulfonate + 2 NAD+ + H2O <=> (2R)-3-Sulfolactate + 2 NADH + 2 H+ (R09545, EC 1.1.1.308). Catalysed by sulfopropanediol 3-dehydrogenase: hisD (LOC22_05435), hisD (LOC22_05460).
- (2R)-3-Sulfolactate <=> 3-Sulfopyruvate. (2R)-3-Sulfolactate + NAD+ <=> 3-Sulfopyruvate + NADH + H+ (R07136, EC 1.1.1.37). Catalysed by malate dehydrogenase: mdh (LOC22_08295).

## Other genes on the map
- LOC22_10430: alpha-glucosidase [K15922; EC 3.2.1.199]

## Modules complete in this genome
- Sulfoquinovose degradation, sulfoglycolytic Embden-Meyerhof pathway, beta-sulfoquinovose => (S)-DHPS (M01049)
